One subsystem of Lactobacillus coleohominis 101-4-CHN (Tjmoutinho/Lactobacillus), a genome-scale metabolic model of Limosilactobacillus coleohominis: 4 reactions and 3 genes.
The model file names no subsystems; reactions are grouped by the subsystem or pathway that their identifiers have in BiGG, VMH, KEGG or MetaCyc, so a group may be only a fragment of its pathway.

reaction | equation | compartment | EC | gene rule | PMID
rxn04779 | H2O + H+ + Cyromazine <-> NH3 + N-Cyclopropylammeline | cytosol | 3.5.4.- | 575594_._3_._peg_._52 | -
rxn04780 | H2O + H+ + N-Cyclopropylammeline <-> NH3 + N-Cyclopropylammelide | cytosol | 3.5.4.- | 575594_._3_._peg_._52 | -
rxn04781 | H2O + H+ + N-Cyclopropylammelide <-> Cyanuric acid + Cyclopropylamine | cytosol | 3.5.4.- | 575594_._3_._peg_._52 | -
biuret amidohydrolase | H2O + Biuret <-> NH3 + Allophanate | cytosol | 3.5.1.84 | 575594_._3_._peg_._42 or 575594_._3_._peg_._556 | -

Subsystem: Atrazine degradation